# De Novo Triacylglycerol Biosynthesis TG(14:1(9Z)/16:0/18:4(6Z,9Z,12Z,15Z)) (SMP0095827, PW096850)

Organism: Drosophila melanogaster
Category: Metabolite Pathway / Metabolic

## Summary
A triglyceride (TG, triacylglycerol, TAG, or triacylglyceride) is an ester derived from glycerol and three fatty acids. Triglycerides are the main constituents of body fat in humans and other animals, as well as vegetable fat (Wikipedia). De novo biosynthesis of triglycerides is also known as the phosphatidic acid pathway. All membrane-localized enzymes are coloured dark green in the image. First, dihydroxyacetone phosphate (or glycerone phosphate) from glycolysis is used by the cytoplasmic enzyme glycerol-3-phosphate dehydrogenase [NAD(+)] to synthesize sn-glycerol 3-phosphate. Second, the mitochondrial outer membrane enzyme glycerol-3-phosphate acyltransferase esterifies an acyl-group to the sn-1 position of sn-glycerol 3-phosphate to form 1-acyl-sn-glycerol 3-phosphate (lysophosphatidic acid or LPA). The next three steps are localized to the endoplasmic reticulum membrane. The enzyme 1-acyl-sn-glycerol-3-phosphate acyltransferase converts LPA into phosphatidic acid (1,2-diacyl-sn-glycerol 3-phosphate) by esterifying an acyl-group to the sn-2 position of the glycerol backbone. Next, phosphatidate phosphatase catalyzes the conversion of phosphatidic acid into diacylglycerol. Last, the enzyme diacylglycerol O-acyltransferase synthesizes triacylglycerol from diacylglycerol and a fatty acyl-CoA.

## Reactions and transport
1. NADH + Dihydroxyacetone phosphate + Hydrogen Ion => NAD + Glycerol 3-phosphate; enzyme: Glycerol-3-phosphate dehydrogenase [NAD(+)], cytoplasmic (Gpdh)
2. Myristoleoyl-CoA + Glycerol 3-phosphate => Coenzyme A + LPA(14:1(9Z)/0:0); enzyme: BcDNA.GH07066 (mino)
3. Transport: LPA(14:1(9Z)/0:0) [Mitochondrial Outer Membrane] => LPA(14:1(9Z)/0:0) [Endoplasmic Reticulum Membrane]
4. Palmityl-CoA + LPA(14:1(9Z)/0:0) => Coenzyme A + PA(14:1(9Z)/16:0); enzyme: 1-acyl-sn-glycerol-3-phosphate acyltransferase (Agpat1)
5. Water + PA(14:1(9Z)/16:0) => Phosphate + DG(14:1(9Z)/16:0/0:0); enzyme: Phosphatidate phosphatase (wun)
6. Stearidonoyl-CoA + DG(14:1(9Z)/16:0/0:0) => TG(14:1(9Z)/16:0/18:4(6Z,9Z,12Z,15Z)) + Coenzyme A; enzyme: O-acyltransferase (CG8112)

## Linked pathways
Glycolysis via Dihydroxyacetone phosphate

## Proteins
Putative phosphatidate phosphatase (wun, Q9V576); BcDNA.GH07066 (mino, Q9Y137); O-acyltransferase (CG8112, Q8MYW9); 1-acyl-sn-glycerol-3-phosphate acyltransferase (Agpat1, Q9VYJ4); Glycerol-3-phosphate dehydrogenase [NAD(+)], cytoplasmic (Gpdh, Q9VML0)

## Metabolites
Coenzyme A; DG(14:1(9Z)/16:0/0:0); Dihydroxyacetone phosphate; Glycerol 3-phosphate; Hydrogen Ion; LPA(14:1(9Z)/0:0); Myristoleoyl-CoA; NAD; NADH; PA(14:1(9Z)/16:0); Palmityl-CoA; Phosphate; Stearidonoyl-CoA; TG(14:1(9Z)/16:0/18:4(6Z,9Z,12Z,15Z)); Water

## References
PMID 8944226, PMID 21676256, PMID 21985965, PMID 10731132, PMID 12537568, PMID 12537572, PMID 8985246